Lactobacillus fermentum NB-22 (Tjmoutinho/Lactobacillus): genome-scale metabolic model of Limosilactobacillus fermentum
File 1408443.3.xml in the GitHub repository Tjmoutinho/Lactobacillus.

The model has 1070 reactions, 1156 metabolites and 529 genes. Metabolites by compartment: cytosol 1076, extracellular 80.
The model file names no subsystems; reactions are grouped by the subsystem or pathway that their identifiers have in BiGG, VMH, KEGG or MetaCyc, so a group may be only a fragment of its pathway.

Subsystems (reactions, genes):
- Reactions with no subsystem: 286, 207
- Transport: 86, 59
- Exchange and demand reactions: 81, 0
- Purine metabolism: 44, 43
- Pyrimidine metabolism: 42, 42
- Arginine and proline metabolism: 26, 22
- Glycine, serine and threonine metabolism: 22, 30
- Glycolysis / Gluconeogenesis: 20, 31
- Fatty acid biosynthesis: 18, 4
- Porphyrin and chlorophyll metabolism: 17, 3
- Galactose metabolism: 15, 10
- Histidine metabolism: 15, 16
- Cysteine and methionine metabolism: 15, 16
- Pentose phosphate pathway: 15, 20
- Fatty acid elongation: 14, 3
- Pantothenate and CoA biosynthesis: 13, 8
- Alanine, aspartate and glutamate metabolism: 13, 18
- Folate biosynthesis: 10, 7
- Pentose and glucuronate interconversions: 10, 12
- Amino sugar and nucleotide sugar metabolism: 10, 8
- Biosynthesis of unsaturated fatty acids: 10, 1
- Ubiquinone and other terpenoid-quinone biosynthesis: 10, 9
- Propanoate metabolism: 9, 11
- Glycerophospholipid metabolism: 9, 8
- One carbon pool by folate: 9, 6
- Terpenoid backbone biosynthesis: 9, 8
- Primary bile acid biosynthesis: 8, 5
- Riboflavin metabolism: 8, 7
- Thiamine metabolism: 8, 10
- Nicotinate and nicotinamide metabolism: 8, 8
- Peptidoglycan biosynthesis: 7, 5
- Lysine biosynthesis: 7, 4
- Vitamin B6 metabolism: 7, 5
- Pyruvate metabolism: 7, 14
- Naphthalene degradation: 7, 6
- Starch and sucrose metabolism: 6, 4
- Anthocyanin biosynthesis: 6, 1
- Valine, leucine and isoleucine degradation: 6, 4
- Valine, leucine and isoleucine biosynthesis: 6, 4
- Phenylalanine, tyrosine and tryptophan biosynthesis: 5, 5
- Fructose and mannose metabolism: 5, 6
- Phenylalanine metabolism: 4, 5
- Glycerolipid metabolism: 4, 8
- Streptomycin biosynthesis: 4, 5
- Atrazine degradation: 4, 3
- Geraniol degradation: 4, 2
- Retinol metabolism: 4, 6
- Glyoxylate and dicarboxylate metabolism: 4, 3
- Glutathione metabolism: 3, 7
- Benzoate degradation: 3, 2
- Citrate cycle (TCA cycle): 3, 3
- alpha-Linolenic acid metabolism: 3, 1
- Taurine and hypotaurine metabolism: 3, 3
- Fatty Acid Degradation: 3, 7
- Lysine degradation: 3, 2
- Butanoate metabolism: 3, 2
- superpathway of chorismate metabolism: 3, 1
- Drug metabolism - cytochrome P450: 3, 5
- Carbon fixation in photosynthetic organisms: 3, 4
- Tryptophan metabolism: 3, 2
- D-Glutamine and D-glutamate metabolism: 3, 3
- Limonene and pinene degradation: 2, 1
- Methane metabolism: 2, 3
- Ascorbate and aldarate metabolism: 2, 2
- Inositol phosphate metabolism: 2, 1
- Steroid biosynthesis: 2, 1
- Ether lipid metabolism: 2, 1
- Polycyclic aromatic hydrocarbon degradation: 2, 1
- Chloroalkane and chloroalkene degradation: 2, 5
- beta-Alanine metabolism: 2, 2
- D-Alanine metabolism: 2, 2
- Carotenoid biosynthesis: 2, 3
- Zeatin biosynthesis: 2, 1
- Drug metabolism - other enzymes: 2, 2
- S-adenosyl-L-methionine cycle I: 1, 1
- superpathway of purines degradation in plants: 1, 1
- homospermidine biosynthesis: 1, 1
- (aminomethyl)phosphonate degradation: 1, 1
- Tropane, piperidine and pyridine alkaloid biosynthesis: 1, 1
- Phosphonate and phosphinate metabolism: 1, 1
- 2-deoxy-D-glucose 6-phosphate degradation: 1, 1
- pyruvate fermentation to opines: 1, 1
- L-proline biosynthesis II (from arginine): 1, 1
- fructan biosynthesis: 1, 2
- glycerol degradation I: 1, 1
- citrate lyase activation: 1, 1
- Clavulanic acid biosynthesis: 1, 2
- Aminobenzoate degradation: 1, 1
- acetyl-CoA fermentation to butanoate II: 1, 1
- Synthesis and degradation of ketone bodies: 1, 1
- 1,3-propanediol biosynthesis (engineered): 1, 1
- Lipoic acid metabolism: 1, 3
- succinoglycan biosynthesis: 1, 1
- Flavone and flavonol biosynthesis: 1, 1
- rubber biosynthesis: 1, 1
- Nitrogen metabolism: 1, 1
- sophoraflavanone G biosynthesis: 1, 1
- heterolactic fermentation: 1, 1
- ATP biosynthesis: 1, 5
- Lipopolysaccharide biosynthesis: 1, 1
- superpathway of methylglyoxal degradation: 1, 4
- aerobic respiration I (cytochrome c): 1, 1
- dibenzothiophene desulfurization: 1, 1
- Toluene degradation: 1, 1
- Cyanoamino acid metabolism: 1, 1
- Metabolism of xenobiotics by cytochrome P450: 1, 5
- Glycosphingolipid biosynthesis - ganglio series: 1, 1
- L-methionine salvage from L-homocysteine: 1, 1
- L-lysine biosynthesis V: 1, 1
- Sesquiterpenoid and triterpenoid biosynthesis: 1, 1
- Styrene degradation: 1, 1
- C5-Branched dibasic acid metabolism: 1, 1
- Tyrosine metabolism: 1, 5
- sedoheptulose bisphosphate bypass: 1, 2
- Polyketide sugar unit biosynthesis: 1, 1
- pentose phosphate pathway (oxidative branch) I: 1, 1
- 2'-deoxymugineic acid phytosiderophore biosynthesis: 1, 1
- L-leucine degradation I: 1, 0
- Sulfur metabolism: 1, 0
- L-isoleucine degradation I: 1, 0
- enterobacterial common antigen biosynthesis: 1, 0
- poly(ribitol phosphate) wall teichoic acid biosynthesis I (B. subtilis): 1, 0

Biomass reaction GramPositiveBiomass auto biomass: 41.2914 ATP + 0.00793966 NAD + 0.00793966 NADP + 0.00793966 CoA + 0.00793966 FAD + 0.00793966 Pyridoxal phosphate + 0.00793966 S-Adenosyl-L-methionine + 0.261005 L-Glutamate + 0.00793966 Heme + 0.00793966 Mn2+ + 0.409331 Glycine + 0.00793966 Zn2+ + 0.267561 L-Alanine + 0.0424026 GTP + 0.323695 L-Lysine + 0.148326 L-Aspartate + 0.00793966 GSH + 0.00793966 Sulfate + 0.193398 L-Arginine + 0.0261242 CTP + 0.261005 L-Glutamine + 0.216753 L-Serine + 0.00793966 TPP + 0.00793966 Cu2+ + 0.113498 L-Methionine + 0.0282247 UTP + 0.00793966 Ca2+ + 0.0544956 L-Tryptophan + 0.176189 L-Phenylalanine + 41.257 H+ + 0.11104 L-Tyrosine + 0.056954 L-Cysteine + 0.00793966 Tetrahydrofolate + 0.00793966 Cl- + 0.34746 L-Leucine + 0.0129527 dATP + 0.00793966 Putrescine + 0.0819482 L-Histidine + 0.161028 L-Proline + 0.148326 L-Asparagine + 0.00793966 Co2+ + 0.307716 L-Valine + 0.186842 L-Threonine + 0.00793966 Calomide + 0.00793966 10-Formyltetrahydrofolate + 0.00793966 K+ + 0.00793966 Riboflavin + 0.0139202 dGTP + 0.00793966 Mg + 0.00793966 Spermidine + 0.270429 L-Isoleucine + 0.00793966 5-Methyltetrahydrofolate + 0.0139202 dCTP + 0.0129527 TTP + 0.00793966 Siroheme + 0.00180606 Bactoprenyl diphosphate + 0.00793966 Fe2+ + 0.00793966 fe3 + 0.00180606 tcam + 0.00793966 ACP + 0.00793966 2-Demethylmenaquinone 8 + 0.00793966 Menaquinone 8 + 0.00858713 phosphatidylethanolamine dioctadecanoyl + 0.00858713 Phosphatidylglycerol dioctadecanoyl + 0.00793966 Ubiquinone-8 + 0.00180606 Peptidoglycan polymer (n subunits) + 0.00180606 glycerol teichoic acid (n=45), linked, unsubstituted + 0.00180606 glycerol teichoic acid (n=45), linked, D-ala substituted + 0.00180606 glycerol teichoic acid (n=45), linked, glucose substituted + 0.00858713 Diisoheptadecanoylphosphatidylethanolamine + 0.00858713 Dianteisoheptadecanoylphosphatidylethanolamine + 0.00858713 Diisoheptadecanoylphosphatidylglycerol + 0.00858713 Dianteisoheptadecanoylphosphatidylglycerol + 0.00180606 Stearoyllipoteichoic acid (n=24), linked, unsubstituted + 0.00180606 Isoheptadecanoyllipoteichoic acid (n=24), linked, unsubstituted + 0.00180606 Anteisoheptadecanoyllipoteichoic acid (n=24), linked, unsubstituted + 0.00180606 Stearoyllipoteichoic acid (n=24), linked, glucose substituted + 0.00180606 Isoheptadecanoyllipoteichoic acid (n=24), linked, glucose substituted + 0.00180606 Anteisoheptadecanoyllipoteichoic acid (n=24), linked, glucose substituted + 0.00180606 Stearoyllipoteichoic acid (n=24), linked, N-acetyl-D-glucosamine + 0.00180606 Isoheptadecanoyllipoteichoic acid (n=24), linked, N-acetyl-D-glucosamine + 0.00180606 Anteisoheptadecanoyllipoteichoic acid (n=24), linked, N-acetyl-D-glucosamine + 0.00180606 Stearoyllipoteichoic acid (n=24), linked, D-alanine substituted + 0.00180606 Isoheptadecanoyllipoteichoic acid (n=24), linked, D-alanine substituted + 0.00180606 Anteisoheptadecanoyllipoteichoic acid (n=24), linked, D-alanine substituted + 0.00858713 Stearoylcardiolipin (B. subtilis) + 0.00858713 Isoheptadecanoylcardiolipin (B. subtilis) + 0.00858713 Anteisoheptadecanoylcardiolipin (B. subtilis) + Protein biosynthesis + DNA replication + RNA transcription => 45.354 H2O + 41.257 ADP + 41.2491 Phosphate + 0.184892 PPi + 0.00793966 Dimethylbenzimidazole + 0.00793966 Cobinamide + Biomass + 0.00793966 apo-ACP + 0.00722423 Peptidoglycan polymer (n-1 subunits)